134 (SBRG/bigg_models): Nucleotide Salvage Pathway
Organism: an organism or community that the file does not name
141 reactions and 77 genes.

reaction | equation | compartment | EC | gene rule | PMID
2',3'-cyclic-nucleotide phosphodiesterase (UMP) (periplasm) | H2O + 2',3'-Cyclic UMP -> 3'-UMP + H+ | periplasm | 3.1.4.16 | EcHS_A4467 | -
3'-nucleotidase (UMP) (periplasm) | H2O + 3'-UMP -> Uridine + Phosphate | periplasm | 3.1.3.6 | EcHS_A4467 | -
2',3'-cyclic-nucleotide phosphodiesterase (CMP) (periplasm) | 2',3'-Cyclic CMP + H2O -> 3'-cmp + H+ | periplasm | 3.1.4.16 | EcHS_A4467 | -
3'-nucleotidase (CMP) (periplasm) | H2O + 3'-cmp -> Phosphate + Cytidine | periplasm | 3.1.3.6 | EcHS_A4467 | -
2',3'-cyclic-nucleotide phosphodiesterase (AMP) (periplasm) | 2',3'-Cyclic AMP + H2O -> 3'-AMP + H+ | periplasm | 3.1.4.16 | EcHS_A4467 | -
3'-nucleotidase (AMP) (periplasm) | 3'-AMP + H2O -> Phosphate + Adenosine | periplasm | 3.1.3.6 | EcHS_A4467 | -
2',3'-cyclic-nucleotide phosphodiesterase (GMP) (periplasm) | H2O + 2',3'-Cyclic GMP -> H+ + 3'-GMP | periplasm | 3.1.4.16 | EcHS_A4467 | -
3'-nucleotidase (GMP) (periplasm) | 3'-GMP + H2O -> Phosphate + Guanosine | periplasm | 3.1.3.6 | EcHS_A4467 | -
Adenylate kinase | AMP + ATP <-> 2 ADP | cytosol | 2.7.4.3 | EcHS_A0551 | -
Adentylate kinase (GTP) | AMP + GTP <-> GDP + ADP | cytosol | 2.7.4.10, 2.7.4.4 | EcHS_A0551 | -
Adenylate cyclase | ATP -> Diphosphate + cAMP | cytosol | 4.6.1.1 | EcHS_A4026 | -
3',5'-cyclic-nucleotide phosphodiesterase | H2O + cAMP -> H+ + AMP | cytosol | 3.1.4.17, 3.1.4.53 | EcHS_A1574 | -
ADPribose diphosphatase | H2O + ADPribose -> AMP + alpha-D-Ribose 5-phosphate + 2 H+ | cytosol | 3.6.1.13 | EcHS_A3592 or EcHS_A3212 | -
AMP nucleosidase | H2O + AMP -> Adenine + alpha-D-Ribose 5-phosphate | cytosol | 3.2.2.4 | EcHS_A2105 | -
Adenine deaminase | Adenine + H2O + H+ -> Hypoxanthine + Ammonium | cytosol | 3.5.4.2 | EcHS_A3878 | -
Hypoxanthine dehydrogenase | Hypoxanthine + NAD+ + H2O -> NADH + Xanthine + H+ | cytosol | 1.17.1.4 | EcHS_A3026 and EcHS_A3027 and EcHS_A3028 | -
Xanthine dehydrogenase | NAD+ + H2O + Xanthine -> H+ + NADH + Urate | cytosol | 1.17.1.4 | EcHS_A3026 and EcHS_A3027 and EcHS_A3028 | -
Xanthine phosphoribosyltransferase | Xanthine + 5-Phospho-alpha-D-ribose 1-diphosphate -> Xanthosine 5'-phosphate + Diphosphate | cytosol | 2.4.2.22, 2.4.2.8 | EcHS_A0265 | -
5'-nucleotidase (XMP) | Xanthosine 5'-phosphate + H2O -> Phosphate + Xanthosine | cytosol | 3.1.3.5 | EcHS_A2882 | -
Xanthosine hydrolase | Xanthosine + H2O -> D-Ribose + Xanthine | cytosol | 3.2.2.1 | EcHS_A0032 | -
Purine-nucleoside phosphorylase (Xanthosine) | Phosphate + Xanthosine <-> Xanthine + alpha-D-Ribose 1-phosphate | cytosol | 2.4.2.-, 2.4.2.1 | xapA | -
Purine-nucleoside phosphorylase (Adenosine) | Adenosine + Phosphate <-> Adenine + alpha-D-Ribose 1-phosphate | cytosol | 2.4.2.1 | EcHS_A4619 | -
Adenine phosphoribosyltransferase | Adenine + 5-Phospho-alpha-D-ribose 1-diphosphate -> Diphosphate + AMP | cytosol | 2.4.2.7, 2.4.2.8 | EcHS_A0546 | -
Purine-nucleoside phosphorylase (Deoxyadenosine) | Deoxyadenosine + Phosphate <-> Adenine + 2-Deoxy-D-ribose 1-phosphate | cytosol | 2.4.2.1 | EcHS_A4619 | -
Deoxyuridine phosphorylase | Phosphate + Deoxyuridine <-> 2-Deoxy-D-ribose 1-phosphate + Uracil | cytosol | 2.4.2.1, 2.4.2.2, 2.4.2.3 | EcHS_A4617 or EcHS_A4619 | -
Purine-nucleoside phosphorylase (Deoxyguanosine) | Phosphate + Deoxyguanosine <-> Guanine + 2-Deoxy-D-ribose 1-phosphate | cytosol | 2.4.2.1, 2.4.2.4 | EcHS_A4619 | -
Purine-nucleoside phosphorylase (Deoxyinosine) | Deoxyinosine + Phosphate <-> Hypoxanthine + 2-Deoxy-D-ribose 1-phosphate | cytosol | 2.4.2.1, 2.4.2.4 | EcHS_A4619 | -
Thymidine phosphorylase | Thymidine + Phosphate <-> 2-Deoxy-D-ribose 1-phosphate + Thymine | cytosol | 2.4.2.2, 2.4.2.4 | EcHS_A4617 | -
Hypoxanthine phosphoribosyltransferase (Hypoxanthine) | Hypoxanthine + 5-Phospho-alpha-D-ribose 1-diphosphate -> IMP + Diphosphate | cytosol | 2.4.2.8 | EcHS_A0265 or EcHS_A0129 | -
5'-nucleotidase (IMP) | H2O + IMP -> Phosphate + Inosine | cytosol | 3.1.3.5, 3.1.3.99 | EcHS_A2882 | -
Inosine hydrolase | H2O + Inosine -> Hypoxanthine + D-Ribose | cytosol | 3.2.2.1, 3.2.2.2, 3.2.2.8 | EcHS_A0032 | -
Purine-nucleoside phosphorylase (Inosine) | Phosphate + Inosine <-> Hypoxanthine + alpha-D-Ribose 1-phosphate | cytosol | 2.4.2.1, 2.4.2.15 | EcHS_A4619 | -
Purine-nucleoside phosphorylase (Guanosine) | Guanosine + Phosphate <-> Guanine + alpha-D-Ribose 1-phosphate | cytosol | 2.4.2.1, 2.4.2.15 | EcHS_A4619 | -
Guanine deaminase | H2O + H+ + Guanine -> Xanthine + Ammonium | cytosol | 3.5.4.3 | EcHS_A3043 | -
Guanine phosphoribosyltransferase | Guanine + 5-Phospho-alpha-D-ribose 1-diphosphate -> GMP + Diphosphate | cytosol | 2.4.2.22, 2.4.2.7, 2.4.2.8 | EcHS_A0265 or EcHS_A0129 | -
Guanylate kinase (GMP:ATP) | GMP + ATP <-> GDP + ADP | cytosol | 2.7.4.8 | EcHS_A3859 | -
5'-nucleotidase (GMP) | H2O + GMP -> Phosphate + Guanosine | cytosol | 3.1.3.5 | EcHS_A2882 | -
Guanosine kinase | ATP + Guanosine -> ADP + GMP + H+ | cytosol | 2.7.1.73 | EcHS_A0554 | -
Pyrimidine-nucleoside phosphorylase (uracil) | Phosphate + Uridine <-> alpha-D-Ribose 1-phosphate + Uracil | cytosol | 2.4.2.2, 2.4.2.3 | EcHS_A4055 | -
Dihydrouracil dehydrogenase (NAD) | NAD+ + 5,6-dihydrouracil <-> Uracil + NADH + H+ | cytosol | 1.3.1.1 | EcHS_A2281 and EcHS_A2280 | -
Pyrimidine oxygenase | H+ + Uracil + NADH + O2 -> NAD+ + Ureidoacrylate peracid | cytosol | - | EcHS_A1127 and EcHS_A1122 | -
Peroxyureidoacrylate hydrolase | H2O + Ureidoacrylate peracid -> Peroxyaminoacrylate + Carbamate + H+ | cytosol | 3.5.1.110 | EcHS_A1126 | -
Carbamate deaminase | 2 H+ + Carbamate -> Ammonium + CO2 | cytosol | 3.5.1.110, 4.2.1.104 | none (spontaneous) | -
Peroxyaminoacrylate reductase | Peroxyaminoacrylate + NADH -> 3-Aminoacrylate + NAD+ + H2O | cytosol | - | EcHS_A1125 | -
3-aminoacrylate hydrolase | 3-Aminoacrylate + H2O + H+ -> Ammonium + Malonate semialdehyde | cytosol | 3.5.1.- | EcHS_A1124 | -
Malonic semialdehyde reductase | Malonate semialdehyde + H+ + NADPH -> NADP+ + 3-Hydroxypropanoate | cytosol | 1.1.1.-, 1.1.1.298 | EcHS_A1123 or EcHS_A1629 | -
Uracil phosphoribosyltransferase | 5-Phospho-alpha-D-ribose 1-diphosphate + Uracil -> Diphosphate + UMP | cytosol | 2.4.2.9 | EcHS_A2633 | -
5'-nucleotidase (UMP) | H2O + UMP -> Phosphate + Uridine | cytosol | 3.1.3.5 | EcHS_A2882 or EcHS_A4608 | -
Uridine kinase (GTP:Uridine) | Uridine + GTP -> GDP + UMP + H+ | cytosol | 2.7.1.48 | EcHS_A2206 | -
UMP kinase | ATP + UMP <-> UDP + ADP | cytosol | 2.7.4.14, 2.7.4.22, 2.7.4.4 | EcHS_A1016 or EcHS_A0173 | -
Insosine kinase | ATP + Inosine -> H+ + IMP + ADP | cytosol | 2.7.1.73 | EcHS_A0554 | -
Ap4A synthetase | 2 ATP + H+ -> Diphosphate + P1,P4-Bis(5'-adenosyl) tetraphosphate | cytosol | 2.7.7 | EcHS_A3049 | -
Ap4A hydrolase | H2O + P1,P4-Bis(5'-adenosyl) tetraphosphate -> 2 H+ + 2 ADP | cytosol | 3.6.1.41 | EcHS_A0055 | -
Ap5A hydrolase | H2O + P1,P5-Bis(5'-adenosyl) pentaphosphate -> ADP + ATP + 2 H+ | cytosol | 3.6.1.61 | EcHS_A0055 | -
ATP amine hydrolysis (spontaneous) | H2O + ATP + H+ -> ITP + Ammonium | cytosol | 3.5.4.17, 3.5.4.18 | none (spontaneous) | -
Adentylate kinase (ITP) | AMP + ITP <-> IDP + ADP | cytosol | - | EcHS_A0551 | -
Nucleoside-triphosphatase (ITP) | H2O + ITP -> Phosphate + H+ + IDP | cytosol | 3.6.1, 3.6.1.5 | EcHS_A4404 or EcHS_A4630 | -
Nucleoside triphosphate pyrophosphorylase (itp) | H2O + ITP -> Diphosphate + H+ + IMP | cytosol | 3.6.1.-, 3.6.1.8, 3.6.1.9 | EcHS_A3114 | -
CMP nucleosidase | CMP + H2O -> Cytosine + alpha-D-Ribose 5-phosphate | cytosol | 3.2.2.10 | - | -
Cytosine deaminase | H2O + H+ + Cytosine -> Uracil + Ammonium | cytosol | 3.5.4.1 | EcHS_A0402 | -
Cytidylate kinase (CMP) | CMP + ATP <-> ADP + CDP | cytosol | 2.7.4.14, 2.7.4.25 | EcHS_A1016 | -
Nucleoside-diphosphate kinase (ATP:CDP) | CDP + ATP <-> ADP + CTP | cytosol | 2.7.4.6 | EcHS_A2669 or EcHS_A0551 | -
Nucleoside-triphosphatase (CTP) | CTP + H2O -> Phosphate + CDP + H+ | cytosol | 3.6.1.15, 3.6.1.5 | EcHS_A4404 | -
Ribonucleoside-diphosphate reductase (CDP) | CDP + Reduced thioredoxin -> dCDP + H2O + Oxidized thioredoxin | cytosol | 1.17.4.1 | ((EcHS_A2374 and EcHS_A2375) and EcHS_A3997) or ((EcHS_A2374 and EcHS_A2375) and EcHS_A2739) | -
Cytidylate kinase (dCMP) | ATP + dCMP <-> dCDP + ADP | cytosol | 2.7.4.13, 2.7.4.14, 2.7.4.25 | EcHS_A1016 | -
Nucleoside-diphosphate kinase (ATP:dCDP) | dCDP + ATP <-> ADP + dCTP | cytosol | 2.7.4.6 | EcHS_A0551 or EcHS_A2669 | -
DCTP deaminase | H+ + H2O + dCTP -> Ammonium + dUTP | cytosol | 3.5.4.13 | EcHS_A2205 | -
DUTP diphosphatase | H2O + dUTP -> dUMP + Diphosphate + H+ | cytosol | 3.6.1.-, 3.6.1.23, 3.6.1.9 | EcHS_A3849 or EcHS_A2396 | -
5'-nucleotidase (dUMP) | H2O + dUMP -> Deoxyuridine + Phosphate | cytosol | 3.1.3.5, 3.1.3.89 | EcHS_A2440 or EcHS_A2882 or EcHS_A4608 | -
Deoxyuridine kinase (ATP:Deoxyuridine) | Deoxyuridine + ATP -> dUMP + ADP + H+ | cytosol | 2.7.1.145, 2.7.1.21 | EcHS_A1347 | -
Thymidylate synthase | dUMP + 5,10-Methylenetetrahydrofolate -> dTMP + 7,8-Dihydrofolate | cytosol | 2.1.1.45 | EcHS_A2973 | -
DTMP kinase | ATP + dTMP <-> dTDP + ADP | cytosol | 2.7.4.12, 2.7.4.13, 2.7.4.9 | EcHS_A1220 | -
Nucleoside-diphosphate kinase (ATP:dTDP) | dTDP + ATP <-> dTTP + ADP | cytosol | 2.7.4.6 | EcHS_A0551 or EcHS_A2669 | -
Nucleoside triphosphate pyrophosphorylase (dttp) | dTTP + H2O -> dTMP + Diphosphate + H+ | cytosol | 3.6.1.19, 3.6.1.9 | EcHS_A2925 or EcHS_A2396 | -
5'-nucleotidase (dTMP) | dTMP + H2O -> Thymidine + Phosphate | cytosol | 3.1.3.35, 3.1.3.5, 3.1.3.89 | EcHS_A2440 or EcHS_A2882 or EcHS_A4608 | -
Thymidine kinase (ATP:thymidine) | Thymidine + ATP -> dTMP + H+ + ADP | cytosol | 2.7.1.145, 2.7.1.21 | EcHS_A1347 | -
Uridylate kinase (dUMP) | ATP + dUMP <-> ADP + dUDP | cytosol | 2.7.4.13, 2.7.4.4, 2.7.4.9 | EcHS_A0173 | -
Nucleoside-diphosphate kinase (ATP:dUDP) | dUDP + ATP <-> ADP + dUTP | cytosol | 2.7.4.6 | EcHS_A2669 or EcHS_A0551 | -
Nucleoside triphosphate pyrophosphorylase (dctp) | H2O + dCTP -> Diphosphate + dCMP + H+ | cytosol | 3.6.1.12, 3.6.1.65, 3.6.1.9 | EcHS_A2925 or EcHS_A2396 or EcHS_A1843 | -
5'-nucleotidase (dCMP) | H2O + dCMP -> Phosphate + Deoxycytidine | cytosol | 3.1.3.5, 3.1.3.89 | EcHS_A2882 or EcHS_A2440 | -
Deoxycytidine deaminase | H2O + Deoxycytidine + H+ -> Ammonium + Deoxyuridine | cytosol | 3.5.4.5 | EcHS_A2277 | -
Ribonucleoside-diphosphate reductase (CDP) (glutaredoxin) | CDP + glutaredoxin (reduced) -> dCDP + glutaredoxin (oxidized) + H2O | cytosol | - | (EcHS_A0952 and (EcHS_A2811 and EcHS_A2812)) or (EcHS_A3822 and (EcHS_A2811 and EcHS_A2812)) or (EcHS_A1732 and (EcHS_A2811 and EcHS_A2812)) or (EcHS_A1187 and (EcHS_A2811 and EcHS_A2812)) | -
Nucleoside triphosphate pyrophosphorylase (ctp) | CTP + H2O -> CMP + Diphosphate + H+ | cytosol | 3.6.1.65, 3.6.1.8, 3.6.1.9 | EcHS_A1843 or EcHS_A2925 | -
Ribonucleoside-triphosphate reductase (CTP) (flavodoxin) | CTP + 2 Flavodoxin reduced + 2 H+ -> 2 flavodoxin semi oxidized + dCTP + H2O | cytosol | - | (EcHS_A0731 and EcHS_A4155 and EcHS_A4492 and EcHS_A4490) or (EcHS_A3054 and EcHS_A4155 and EcHS_A4492 and EcHS_A4490) or (EcHS_A0731 and EcHS_A4492) or (EcHS_A3054 and EcHS_A4492) | -
Gp4G hydrolase | P1,P4-Bis(5'-guanosyl) tetraphosphate + H2O -> 2 GDP + 2 H+ | cytosol | - | EcHS_A0055 | -
GTP amine hydrolysis (spontaneous) | GTP + H+ + H2O -> XTP + Ammonium | cytosol | - | none (spontaneous) | -
Nucleoside-triphosphatase (XTP) | XTP + H2O -> Phosphate + XDP + H+ | cytosol | 3.6.1 | EcHS_A4630 | -
Nucleoside triphosphate pyrophosphorylase (xtp) | H2O + XTP -> Xanthosine 5'-phosphate + Diphosphate + H+ | cytosol | 3.6.1.-, 3.6.1.66 | EcHS_A3114 | -
Guanylate cyclase | GTP -> Diphosphate + 3',5'-Cyclic GMP | cytosol | 4.6.1.1, 4.6.1.2 | - | -
3',5'-cyclic-nucleotide phosphodiesterase | H2O + 3',5'-Cyclic GMP -> GMP + H+ | cytosol | 3.1.4.17, 3.1.4.35 | EcHS_A1574 | -
Nucleoside-diphosphate kinase (ATP:GDP) | GDP + ATP <-> ADP + GTP | cytosol | 2.7.4.6 | EcHS_A0551 or EcHS_A2669 | -
Nucleoside-diphosphate kinase (ATP:UDP) | UDP + ATP <-> UTP + ADP | cytosol | 2.7.4.6 | EcHS_A0551 or EcHS_A2669 | -
Nucleoside triphosphate pyrophosphorylase (utp) | H2O + UTP -> Diphosphate + H+ + UMP | cytosol | 3.6.1.8, 3.6.1.9 | EcHS_A2925 | -
Ribonucleoside-triphosphate reductase (UTP) (flavodoxin) | UTP + 2 Flavodoxin reduced + 2 H+ -> H2O + 2 flavodoxin semi oxidized + dUTP | cytosol | - | (EcHS_A0731 and EcHS_A4155 and EcHS_A4492 and EcHS_A4490) or (EcHS_A3054 and EcHS_A4155 and EcHS_A4492 and EcHS_A4490) or (EcHS_A0731 and EcHS_A4492) or (EcHS_A3054 and EcHS_A4492) | -
Nicotinate-nucleotide adenylyltransferase | H+ + Nicotinate D-ribonucleotide + ATP <-> Deamino-NAD+ + Diphosphate | cytosol | 2.7.7.1, 2.7.7.18 | EcHS_A0691 | -
5'-nucleotidase (XMP) | H2O + Xanthosine 5'-phosphate -> Xanthosine + Phosphate | periplasm | 3.1.3.5 | EcHS_A0557 or aphA | -
5'-nucleotidase (IMP) | H2O + IMP -> Phosphate + Inosine | periplasm | 3.1.3.5, 3.1.3.99 | EcHS_A0557 or aphA | -
5'-nucleotidase (dIMP) (periplasm) | dIMP + H2O -> Phosphate + Deoxyinosine | periplasm | - | EcHS_A0557 or aphA | -
5'-nucleotidase (dUMP) | dUMP + H2O -> Phosphate + Deoxyuridine | periplasm | 3.1.3.5, 3.1.3.89 | EcHS_A0557 or aphA | -
5'-nucleotidase (UMP) | H2O + UMP -> Uridine + Phosphate | periplasm | 3.1.3.5 | EcHS_A0557 or aphA | -
5'-nucleotidase (dCMP) | H2O + dCMP -> Phosphate + Deoxycytidine | periplasm | 3.1.3.5, 3.1.3.89 | EcHS_A0557 or aphA | -
5'-nucleotidase (CMP) | CMP + H2O -> Phosphate + Cytidine | cytosol | 3.1.3.5, 3.1.3.91 | EcHS_A2882 | -
Cytidine deaminase | Cytidine + H2O + H+ -> Uridine + Ammonium | cytosol | 3.5.4.5 | EcHS_A2277 | -
Cytidine kinase (GTP) | Cytidine + GTP -> GDP + CMP + H+ | cytosol | 2.7.1.213, 2.7.1.48 | EcHS_A2206 | -
5'-nucleotidase (CMP) | H2O + CMP -> Phosphate + Cytidine | periplasm | 3.1.3.5, 3.1.3.91 | EcHS_A0557 or aphA | -
5'-nucleotidase (dTMP) | H2O + dTMP -> Phosphate + Thymidine | periplasm | 3.1.3.35, 3.1.3.5, 3.1.3.89 | EcHS_A0557 or aphA | -
5'-nucleotidase (dAMP) | H2O + dAMP -> Phosphate + Deoxyadenosine | periplasm | 3.1.3.5, 3.1.3.89 | EcHS_A0557 or aphA | -
5'-nucleotidase (AMP) | AMP + H2O -> Adenosine + Phosphate | cytosol | 3.1.3.5 | EcHS_A2882 | -
Adenosine deaminase | Adenosine + H2O + H+ -> Ammonium + Inosine | cytosol | 3.5.4.4 | EcHS_A1698 | -
Adenosine kinase | ATP + Adenosine -> ADP + AMP + H+ | cytosol | 2.7.1.20, 2.7.1.74 | EcHS_A0551 | -
5'-nucleotidase (AMP) | H2O + AMP -> Adenosine + Phosphate | periplasm | 3.1.3.5 | EcHS_A0557 or aphA | -
5'-nucleotidase (dGMP) | dGMP + H2O -> Deoxyguanosine + Phosphate | periplasm | 3.1.3.5, 3.1.3.89 | EcHS_A0557 or aphA | -
5'-nucleotidase (GMP) | GMP + H2O -> Phosphate + Guanosine | periplasm | 3.1.3.5 | EcHS_A0557 or aphA | -
Nucleoside-triphosphatase (ATP) | H2O + ATP -> Phosphate + H+ + ADP | cytosol | 3.6.1.15, 3.6.1.3, 3.6.1.5 | EcHS_A4404 | -
Nucleoside-triphosphatase (GTP) | H2O + GTP -> GDP + H+ + Phosphate | cytosol | 3.6.1.15, 3.6.1.5, 3.6.5.1 | EcHS_A4404 | -
Nucleoside-triphosphatase (GTP) (periplasm) | H2O + GTP -> Phosphate + H+ + GDP | periplasm | 3.6.1.15, 3.6.1.5, 3.6.5.1 | EcHS_A1089 | -
Nucleoside triphosphate pyrophosphorylase (gtp) | GTP + H2O -> GMP + Diphosphate + H+ | cytosol | 3.6.1.-, 3.6.1.8, 3.6.1.9 | EcHS_A0105 or EcHS_A2925 | -
Nucleoside triphosphate pyrophosphorylase (atp) | H2O + ATP -> AMP + Diphosphate + H+ | cytosol | 3.6.1.8, 3.6.1.9 | EcHS_A2925 | -
Nucleoside triphosphate tripolyhydrolase | H2O + GTP -> Inorganic triphosphate + Guanosine | cytosol | - | EcHS_A0164 | -
Ribonucleoside-diphosphate reductase (ADP) | ADP + Reduced thioredoxin -> H2O + Oxidized thioredoxin + dADP | cytosol | 1.17.4.1 | ((EcHS_A2374 and EcHS_A2375) and EcHS_A2739) or ((EcHS_A2374 and EcHS_A2375) and EcHS_A3997) | -
Deoxyadenylate kinase | dAMP + ATP <-> ADP + dADP | cytosol | 2.7.4.11, 2.7.4.13, 2.7.4.3 | EcHS_A0551 | -
Nucleoside-diphosphate kinase (ATP:dADP) | dADP + ATP <-> ADP + dATP | cytosol | 2.7.4.6 | EcHS_A0551 or EcHS_A2669 | -
DATP amine hydrolysis (spontaneous) | H2O + dATP + H+ -> dITP + Ammonium | cytosol | - | none (spontaneous) | -
Nucleoside-triphosphatase (dITP) | dITP + H2O -> Phosphate + dIDP + H+ | cytosol | - | EcHS_A4630 | -
Nucleoside triphosphate pyrophosphorylase (ditp) | dITP + H2O -> Diphosphate + dIMP + H+ | cytosol | 3.6.1.-, 3.6.1.66 | EcHS_A3114 | -
5'-nucleotidase (dIMP) | H2O + dIMP -> Phosphate + Deoxyinosine | cytosol | - | EcHS_A2440 or EcHS_A2882 | -
Nucleoside triphosphate pyrophosphorylase (datp) | H2O + dATP -> Diphosphate + H+ + dAMP | cytosol | 3.6.1.19, 3.6.1.9 | EcHS_A2925 or EcHS_A1958 | -
5'-nucleotidase (dAMP) | H2O + dAMP -> Phosphate + Deoxyadenosine | cytosol | 3.1.3.5, 3.1.3.89 | EcHS_A2440 or EcHS_A2882 | -
Deoxyadenosine deaminase | H2O + H+ + Deoxyadenosine -> Ammonium + Deoxyinosine | cytosol | 3.5.4.4 | EcHS_A1698 | -
Ribonucleoside-diphosphate reductase (ADP) (glutaredoxin) | ADP + glutaredoxin (reduced) -> glutaredoxin (oxidized) + dADP + H2O | cytosol | - | (EcHS_A1187 and (EcHS_A2811 and EcHS_A2812)) or (EcHS_A3822 and (EcHS_A2811 and EcHS_A2812)) or (EcHS_A1732 and (EcHS_A2811 and EcHS_A2812)) or (EcHS_A0952 and (EcHS_A2811 and EcHS_A2812)) | -
Ribonucleoside-diphosphate reductase (GDP) | GDP + Reduced thioredoxin -> H2O + Oxidized thioredoxin + dGDP | cytosol | 1.17.4.1 | ((EcHS_A2374 and EcHS_A2375) and EcHS_A3997) or ((EcHS_A2374 and EcHS_A2375) and EcHS_A2739) | -
Deoxyguanylate kinase (dGMP:ATP) | ATP + dGMP <-> ADP + dGDP | cytosol | 2.7.4.12, 2.7.4.13, 2.7.4.8 | EcHS_A3859 | -
Nucleoside-diphosphate kinase (ATP:dGDP) | dGDP + ATP <-> ADP + dGTP | cytosol | 2.7.4.6 | EcHS_A0551 or EcHS_A2669 | -
Nucleoside triphosphate pyrophosphorylase (dgtp) | dGTP + H2O -> Diphosphate + dGMP + H+ | cytosol | 3.6.1.-, 3.6.1.19, 3.6.1.9 | EcHS_A0105 or EcHS_A2925 | -
5'-nucleotidase (dGMP) | H2O + dGMP -> Deoxyguanosine + Phosphate | cytosol | 3.1.3.5, 3.1.3.89 | EcHS_A2440 or EcHS_A2882 | -
Nucleoside triphosphate tripolyhydrolase | H2O + dGTP -> Inorganic triphosphate + Deoxyguanosine | cytosol | 3.1.5.1 | EcHS_A0164 | -
Ribonucleoside-diphosphate reductase (GDP) (glutaredoxin) | GDP + glutaredoxin (reduced) -> glutaredoxin (oxidized) + H2O + dGDP | cytosol | - | (EcHS_A0952 and (EcHS_A2811 and EcHS_A2812)) or (EcHS_A3822 and (EcHS_A2811 and EcHS_A2812)) or (EcHS_A1187 and (EcHS_A2811 and EcHS_A2812)) or (EcHS_A1732 and (EcHS_A2811 and EcHS_A2812)) | -
Ribonucleoside-diphosphate reductase (UDP) | UDP + Reduced thioredoxin -> H2O + Oxidized thioredoxin + dUDP | cytosol | 1.17.4.1 | ((EcHS_A2374 and EcHS_A2375) and EcHS_A3997) or ((EcHS_A2374 and EcHS_A2375) and EcHS_A2739) | -
Ribonucleoside-diphosphate reductase (UDP) (glutaredoxin) | UDP + glutaredoxin (reduced) -> glutaredoxin (oxidized) + H2O + dUDP | cytosol | - | (EcHS_A0952 and (EcHS_A2811 and EcHS_A2812)) or (EcHS_A1187 and (EcHS_A2811 and EcHS_A2812)) or (EcHS_A3822 and (EcHS_A2811 and EcHS_A2812)) or (EcHS_A1732 and (EcHS_A2811 and EcHS_A2812)) | -
Ribonucleoside-triphosphate reductase (ATP) (flavodoxin) | 2 Flavodoxin reduced + ATP + 2 H+ -> 2 flavodoxin semi oxidized + dATP + H2O | cytosol | - | (EcHS_A0731 and EcHS_A4155 and EcHS_A4492 and EcHS_A4490) or (EcHS_A3054 and EcHS_A4155 and EcHS_A4492 and EcHS_A4490) or (EcHS_A0731 and EcHS_A4492) or (EcHS_A3054 and EcHS_A4492) | -
Ribonucleoside-triphosphate reductase (GTP) (flavodoxin) | GTP + 2 Flavodoxin reduced + 2 H+ -> 2 flavodoxin semi oxidized + H2O + dGTP | cytosol | - | (EcHS_A0731 and EcHS_A4155 and EcHS_A4492 and EcHS_A4490) or (EcHS_A3054 and EcHS_A4155 and EcHS_A4492 and EcHS_A4490) or (EcHS_A0731 and EcHS_A4492) or (EcHS_A3054 and EcHS_A4492) | -